Transport, extracellular in Propionibacterium acnes KPA171202
Subsystem of EMBL GEMs Propionibacterium acnes KPA171202, a genome-scale metabolic model of Propionibacterium acnes KPA171202. It holds 36 reactions and 21 genes.
The model file names no subsystems; reactions are grouped by the subsystem or pathway that their identifiers have in BiGG, VMH, KEGG or MetaCyc, so a group may be only a fragment of its pathway.

1. 4 aminobutyrate reversible transport in via proton symport
   4-Aminobutanoate [extracellular space] + H+ [extracellular space] <=> 4-Aminobutanoate [cytosol] + H+ [cytosol]
   Genes: WP_002516466.1

2. Acetoacetate transport via proton symport
   Acetoacetate [extracellular space] + H+ [extracellular space] <=> Acetoacetate [cytosol] + H+ [cytosol]

3. Acetaldehyde reversible transport
   Acetaldehyde [extracellular space] <=> Acetaldehyde [cytosol]
   Genes: none (spontaneous)

4. N-acetylneuraminate proton symport
   N-Acetylneuraminate [extracellular space] + H+ [extracellular space] => N-Acetylneuraminate [cytosol] + H+ [cytosol]
   Genes: WP_002530678.1

5. 2 oxoglutarate reversible transport via symport
   2-Oxoglutarate [extracellular space] + H+ [extracellular space] <=> 2-Oxoglutarate [cytosol] + H+ [cytosol]
   Genes: WP_002530759.1

6. L alanine reversible transport via proton symport
   L-Alanine [extracellular space] + H+ [extracellular space] <=> L-Alanine [cytosol] + H+ [cytosol]
   Genes: WP_002518363.1 or WP_011183921.1

7. Alanine-Sodium symporter
   L-Alanine [extracellular space] + Sodium [extracellular space] => L-Alanine [cytosol] + Sodium [cytosol]
   Genes: WP_011183921.1

8. D arabinose reversible transport
   D Arabinose [extracellular space] <=> D Arabinose [cytosol]

9. Benzoate transport (diffusion)
   Benzoate [extracellular space] <=> Benzoate [cytosol]
   Genes: none (spontaneous)

10. Choline transport via proton symport
   Choline [extracellular space] + H+ [extracellular space] <=> Choline [cytosol] + H+ [cytosol]

11. CO2 transporter via diffusion
   CO2 [extracellular space] <=> CO2 [cytosol]
   Genes: none (spontaneous)

12. Deoxyadenosine transport in via proton symport
   Deoxyadenosine [extracellular space] + H+ [extracellular space] => Deoxyadenosine [cytosol] + H+ [cytosol]
   Genes: WP_002530903.1

13. D lactate transport via proton symport
   H+ [extracellular space] + D-Lactate [extracellular space] <=> H+ [cytosol] + D-Lactate [cytosol]
   Genes: WP_002530812.1

14. Deoxyribose transport via ABC system
   ATP [cytosol] + H2O [cytosol] + Deoxyribose [extracellular space] => ADP [cytosol] + H+ [cytosol] + Phosphate [cytosol] + Deoxyribose [cytosol]
   Genes: WP_002515909.1 and WP_002517418.1 and WP_002530864.1 and WP_002530865.1

15. D-glucose transport in via proton symport
   D-Glucose [extracellular space] + H+ [extracellular space] => D-Glucose [cytosol] + H+ [cytosol]
   Genes: WP_002516856.1

16. Glyceraldehyde facilitated diffusion
   D-Glyceraldehyde [extracellular space] <=> D-Glyceraldehyde [cytosol]
   Genes: WP_002515723.1

17. Glycolate transport via proton symport, reversible
   Glycolate [extracellular space] + H+ [extracellular space] <=> Glycolate [cytosol] + H+ [cytosol]
   Genes: WP_002530812.1

18. Glycerol transport via channel
   Glycerol [cytosol] <=> Glycerol [extracellular space]
   Genes: WP_002515723.1

19. Glycine reversible transport via proton symport
   Glycine [extracellular space] + H+ [extracellular space] <=> Glycine [cytosol] + H+ [cytosol]
   Genes: WP_002518363.1 or WP_002524540.1 or WP_011183921.1

20. Guanosine transport in via proton symport
   Guanosine [extracellular space] + H+ [extracellular space] => Guanosine [cytosol] + H+ [cytosol]
   Genes: WP_002530903.1

21. Guanine reversible transport via proton symport
   Guanine [extracellular space] + H+ [extracellular space] => Guanine [cytosol] + H+ [cytosol]
   Genes: WP_002518783.1

22. H2O transport via diffusion
   H2O [extracellular space] <=> H2O [cytosol]
   Genes: none (spontaneous)

23. H2St
   Hydrogen sulfide [extracellular space] <=> Hydrogen sulfide [cytosol]
   Genes: none (spontaneous)

24. Hypoxanthine reversible transport via proton symport
   H+ [extracellular space] + Hypoxanthine [extracellular space] => H+ [cytosol] + Hypoxanthine [cytosol]
   Genes: WP_002518783.1

25. L lactate reversible transport via proton symport
   H+ [extracellular space] + L-Lactate [extracellular space] <=> H+ [cytosol] + L-Lactate [cytosol]
   Genes: WP_002530812.1

26. L lysine reversible transport via proton symport
   H+ [extracellular space] + L-Lysine [extracellular space] => H+ [cytosol] + L-Lysine [cytosol]
   Genes: WP_002515207.1

27. Melibiose transport in via symport
   H+ [extracellular space] + Melibiose [extracellular space] => H+ [cytosol] + Melibiose [cytosol]

28. Sodium proton antiporter  HNA is 11
   Sodium [cytosol] + H+ [extracellular space] => H+ [cytosol] + Sodium [extracellular space]
   Genes: WP_009639929.1

29. Ammonia reversible transport
   Ammonium [extracellular space] <=> Ammonium [cytosol]
   Genes: none (spontaneous)

30. NMN permease
   NMN [extracellular space] => NMN [cytosol]
   Genes: WP_002514228.1

31. NO transport (diffusion)
   Nitric oxide [extracellular space] <=> Nitric oxide [cytosol]

32. O2 transport  diffusion
   O2 [extracellular space] <=> O2 [cytosol]
   Genes: none (spontaneous)

33. L proline reversible transport via proton symport
   H+ [extracellular space] + L-Proline [extracellular space] <=> H+ [cytosol] + L-Proline [cytosol]
   Genes: WP_002517916.1 or WP_002519187.1

34. Spermidine transport out via proton antiport
   Spermidine [cytosol] + H+ [extracellular space] => H+ [cytosol] + Spermidine [extracellular space]
   Genes: WP_002530659.1

35. Urea transport via facilitate diffusion
   Urea [extracellular space] <=> Urea [cytosol]
   Genes: WP_002515723.1

36. Xanthosine transport in via proton symport
   H+ [extracellular space] + Xanthosine [extracellular space] <=> H+ [cytosol] + Xanthosine [cytosol]
   Genes: WP_002530903.1